A KEGG organism pathway
Organism: Zymomonas mobilis subsp. pomaceae ATCC 29192 (Prokaryotes > Bacteria > Alphaproteobacteria > Zymomonas)
The steps and any description are KEGG's general ones. This genome's genes are matched to them by orthology.

Reaction sequence 1:
1) L-Aspartate => 4-Phospho-L-aspartate. ATP + L-Aspartate <=> ADP + 4-Phospho-L-aspartate (R00480, EC 2.7.2.4). Catalysed by aspartate kinase: Zymop_1462.
2) 4-Phospho-L-aspartate => L-Aspartate 4-semialdehyde. L-Aspartate 4-semialdehyde + Orthophosphate + NADP+ <=> 4-Phospho-L-aspartate + NADPH + H+ (R02291, EC 1.2.1.11). Catalysed by aspartate-semialdehyde dehydrogenase: Zymop_1659.
3) L-Aspartate 4-semialdehyde => (2S,4S)-4-Hydroxy-2,3,4,5-tetrahydrodipicolinate. L-Aspartate 4-semialdehyde + Pyruvate <=> (2S,4S)-4-Hydroxy-2,3,4,5-tetrahydrodipicolinate + H2O (R10147, EC 4.3.3.7). Catalysed by 4-hydroxy-tetrahydrodipicolinate synthase: Zymop_0519.
4) (2S,4S)-4-Hydroxy-2,3,4,5-tetrahydrodipicolinate => 2,3,4,5-Tetrahydrodipicolinate. 2,3,4,5-Tetrahydrodipicolinate + NAD+ + H2O <=> (2S,4S)-4-Hydroxy-2,3,4,5-tetrahydrodipicolinate + NADH + H+ (R04198, EC 1.17.1.8). Catalysed by 4-hydroxy-tetrahydrodipicolinate reductase: Zymop_0531. Alternatively: 2,3,4,5-Tetrahydrodipicolinate + NADP+ + H2O <=> (2S,4S)-4-Hydroxy-2,3,4,5-tetrahydrodipicolinate + NADPH + H+ (R04199, EC 1.17.1.8). Catalysed by 4-hydroxy-tetrahydrodipicolinate reductase: Zymop_0531.
5) 2,3,4,5-Tetrahydrodipicolinate => N-Succinyl-2-L-amino-6-oxoheptanedioate. Succinyl-CoA + 2,3,4,5-Tetrahydrodipicolinate + H2O <=> CoA + N-Succinyl-2-L-amino-6-oxoheptanedioate (R04365, EC 2.3.1.117). Catalysed by 2,3,4,5-tetrahydropyridine-2,6-dicarboxylate N-succinyltransferase: Zymop_0778.
6) N-Succinyl-2-L-amino-6-oxoheptanedioate <=> N-Succinyl-LL-2,6-diaminoheptanedioate. N-Succinyl-LL-2,6-diaminoheptanedioate + 2-Oxoglutarate <=> N-Succinyl-2-L-amino-6-oxoheptanedioate + L-Glutamate (R04475, EC 2.6.1.17). Catalysed by acetylornithine/N-succinyldiaminopimelate aminotransferase: Zymop_0799.
7) N-Succinyl-LL-2,6-diaminoheptanedioate => LL-2,6-Diaminoheptanedioate. N-Succinyl-LL-2,6-diaminoheptanedioate + H2O <=> Succinate + LL-2,6-Diaminoheptanedioate (R02734, EC 3.5.1.18). Catalysed by succinyl-diaminopimelate desuccinylase: Zymop_1481.
8) LL-2,6-Diaminoheptanedioate <=> meso-2,6-Diaminoheptanedioate (R02735, EC 5.1.1.7). Catalysed by diaminopimelate epimerase: Zymop_0214.
9) meso-2,6-Diaminoheptanedioate => L-Lysine. meso-2,6-Diaminoheptanedioate <=> L-Lysine + CO2 (R00451, EC 4.1.1.20). Catalysed by diaminopimelate decarboxylase: Zymop_1360.

Further reactions:
* meso-2,6-Diaminoheptanedioate => UDP-N-acetylmuramoyl-L-alanyl-gamma-D-glutamyl-meso-2,6-diaminopimelate. ATP + UDP-N-acetylmuramoyl-L-alanyl-D-glutamate + meso-2,6-Diaminoheptanedioate <=> ADP + Orthophosphate + UDP-N-acetylmuramoyl-L-alanyl-gamma-D-glutamyl-meso-2,6-diaminopimelate (R02788, EC 6.3.2.13). Catalysed by UDP-N-acetylmuramoyl-L-alanyl-D-glutamate--2,6-diaminopimelate ligase: Zymop_0437.
* UDP-N-acetylmuramoyl-L-alanyl-gamma-D-glutamyl-meso-2,6-diaminopimelate => UDP-N-acetylmuramoyl-L-alanyl-D-glutamyl-6-carboxy-L-lysyl-D-alanyl-D-alanine. ATP + UDP-N-acetylmuramoyl-L-alanyl-gamma-D-glutamyl-meso-2,6-diaminopimelate + D-Alanyl-D-alanine <=> ADP + Orthophosphate + UDP-N-acetylmuramoyl-L-alanyl-D-glutamyl-6-carboxy-L-lysyl-D-alanyl-D-alanine (R04617, EC 6.3.2.10). Catalysed by UDP-N-acetylmuramoyl-tripeptide--D-alanyl-D-alanine ligase: Zymop_0436.
* L-Homoserine <=> L-Aspartate 4-semialdehyde. L-Homoserine + NAD+ <=> L-Aspartate 4-semialdehyde + NADH + H+ (R01773, EC 1.1.1.3). Catalysed by homoserine dehydrogenase: Zymop_0735.
* L-Homoserine <=> L-Aspartate 4-semialdehyde. L-Homoserine + NADP+ <=> L-Aspartate 4-semialdehyde + NADPH + H+ (R01775, EC 1.1.1.3). Catalysed by homoserine dehydrogenase: Zymop_0735.

This pathway is Lysine biosynthesis - Zymomonas mobilis subsp. pomaceae ATCC 29192.
KEGG pathway zmp00300
Class: Metabolism > Amino acid metabolism

Modules complete in this genome:
* Lysine biosynthesis, succinyl-DAP pathway, aspartate => lysine (M00016)
